# Cardiolipin Biosynthesis CL(a-13:0/14:0/14:0/i-17:0) (SMP0675010)

Organism: Rattus norvegicus
Category: Metabolite Pathway / Metabolic
Propagated by homology from SMP0230530

## Summary
Cardiolipin (CL) is an important component of the inner mitochondrial membrane where it constitutes about 20% of the total lipid composition. It is essential for the optimal function of numerous enzymes that are involved in mitochondrial energy metabolism (Wikipedia). Cardiolipin biosynthesis occurs mainly in the mitochondria, but there also exists an alternative synthesis route for CDP-diacylglycerol that takes place in the endoplasmic reticulum. This second route may supplement this pathway. All membrane-localized enzymes are coloured dark green in the image. First, dihydroxyacetone phosphate (or glycerone phosphate) from glycolysis is used by the cytosolic enzyme glycerol-3-phosphate dehydrogenase [NAD(+)] to synthesize sn-glycerol 3-phosphate. Second, the mitochondrial outer membrane enzyme glycerol-3-phosphate acyltransferase esterifies an acyl-group to the sn-1 position of sn-glycerol 3-phosphate to form 1-acyl-sn-glycerol 3-phosphate (lysophosphatidic acid or LPA). Third, the enzyme 1-acyl-sn-glycerol-3-phosphate acyltransferase converts LPA into phosphatidic acid (PA or 1,2-diacyl-sn-glycerol 3-phosphate) by esterifying an acyl-group to the sn-2 position of the glycerol backbone. PA is then transferred to the inner mitochondrial membrane to continue cardiolipin synthesis. Fourth, magnesium-dependent phosphatidate cytidylyltransferase catalyzes the conversion of PA into CDP-diacylglycerol. Fifth, CDP-diacylglycerol--glycerol-3-phosphate 3-phosphatidyltransferase synthesizes phosphatidylglycerophosphate (PGP). Sixth, phosphatidylglycerophosphatase and protein-tyrosine phosphatase dephosphorylates PGP to form phosphatidylglycerol (PG). Last, cardiolipin synthase catalyzes the synthesis of cardiolipin by transferring a phosphatidyl group from a second CDP-diacylglycerol to PG. It requires a divalent metal cation cofactor.

## References
PMID 15057822, PMID 22673903, PMID 15489334, PMID 15632090